Histidine metabolism in Escherichia coli KTE211
Subsystem of AGORA2 Escherichia coli KTE211, a genome-scale metabolic model of Escherichia coli KTE211, version 2.01. It holds 16 reactions and 17 genes.

1. ATP phosphoribosyltransferase, EC 2.4.2.17
   ATP + 5-Phospho-alpha-D-ribose 1-diphosphate → Diphosphate + 1-(5-Phosphoribosyl)-ATP  (cytosol)
   Genes: 1181757.3.2664_1.peg
   MetaNetX MNXR68424

2. phosphoribosyl-ATP pyrophosphatase, EC 3.6.1.31
   H2O + 1-(5-Phosphoribosyl)-ATP → H+ + Diphosphate + 1-(5-Phosphoribosyl)-AMP  (cytosol)
   Genes: 1181757.3.2671_5_4.peg
   MetaNetX MNXR4426

3. phosphoribosyl-AMP cyclohydrolase, EC 3.5.4.19
   H2O + 1-(5-Phosphoribosyl)-AMP → 1-(5-Phosphoribosyl)-5-[(5-phosphoribosylamino)methylideneamino]imidazole-4-carboxamide  (cytosol)
   Genes: 1181757.3.2671_5_4.peg
   MetaNetX MNXR4424

4. 1-(5-phosphoribosyl)-5-[(5-phosphoribosylamino)methylideneamino)imidazole-4-carboxamide isomerase, EC 5.3.1.16
   1-(5-Phosphoribosyl)-5-[(5-phosphoribosylamino)methylideneamino]imidazole-4-carboxamide ⇌ 5-[(5-phospho-1-deoxyribulos-1-ylamino)methylideneamino]-1-(5-phosphoribosyl)imidazole-4-carboxamide  (cytosol)
   Genes: 1181757.3.2669_6.peg
   MetaNetX MNXR4439

5. Imidazole-glycerol-3-phosphate synthase, EC 2.4.2.-
   L-glutamine + 5-[(5-phospho-1-deoxyribulos-1-ylamino)methylideneamino]-1-(5-phosphoribosyl)imidazole-4-carboxamide → 5-Amino-1-(5-Phospho-D-ribosyl)imidazole-4-carboxamide + D-erythro-1-(Imidazol-4-yl)glycerol 3-phosphate + L-glutamate + H+  (cytosol)
   Genes: 1181757.3.2668_7.peg
   MetaNetX MNXR31741

6. imidazoleglycerol-phosphate dehydratase, EC 4.2.1.19
   D-erythro-1-(Imidazol-4-yl)glycerol 3-phosphate → H2O + 3-(Imidazol-4-yl)-2-oxopropyl phosphate  (cytosol)
   Genes: 1181757.3.2667_11_8.peg
   MetaNetX MNXR3090

7. Histidinol-phosphate aminotransferase (EC 2.6.1.9)
   2-Oxoglutarate + L-Histidinol phosphate ⇌ L-glutamate + 3-(Imidazol-4-yl)-2-oxopropyl phosphate  (cytosol)
   Genes: 1181757.3.2666_9.peg
   MetaNetX MNXR31722

8. formimidoylglutamase, EC 3.5.3.8
   N-Formimidoyl-L-glutamate + H2O + H+ → Formamide + L-glutamate  (cytosol)
   Genes: A15W_RS00060
   MetaNetX MNXR33152

9. histidinol-phosphatase, EC 3.1.3.15
   H2O + L-Histidinol phosphate → L-Histidinol + phosphate  (cytosol)
   Genes: 1181757.3.2667_11_8.peg
   MetaNetX MNXR2969

10. histidinol dehydrogenase, EC 1.1.1.23
   H2O + L-Histidinol + 2 NAD+ → 3 H+ + L-histidine + 2 NADH  (cytosol)
   Genes: 1181757.3.2665_15.peg
   MetaNetX MNXR2968

11. Histidine Decarboxylase, EC 4.1.1.22, 4.1.1.28
   H+ + L-histidine → CO2 + Histamine  (cytosol)
   Genes: WP_001005578.1 or A15W_RS00340
   Rhea 20843; KEGG R01167; MetaNetX MNXR100581

12. L-histidinol:NAD+ oxidoreductase
   L-Histidinol + NAD+ ⇌ H+ + L-Histidinal + NADH  (cytosol)
   Genes: (WP_001546022.1 or A15W_RS10440) or (WP_001546022.1 or A15W_RS10440)
   MetaNetX MNXR58251

13. L-histidinal:NAD+ oxidoreductase
   H2O + L-Histidinal + NAD+ → 2 H+ + L-histidine + NADH  (cytosol)
   Genes: (A15W_RS10440 or WP_001546022.1) or (A15W_RS10440 or WP_001546022.1)
   MetaNetX MNXR59227

14. Imidazole Acetaldeyde Dehydrogenase, EC 1.2.1.3
   H2O + imidazole-4-acetaldehyde + NAD+ → 2 H+ + imidazol-4-ylacetate + NADH  (cytosol)
   Genes: WP_000115931.1 or WP_000183978.1 or WP_000153502.1
   Rhea 31062; KEGG R04065; MetaNetX MNXR95745

15. iad[c] amidohydrolase, EC 3.5.1.4
   H2O + Indole-3-acetamide → indole-3-acetate + Ammonium  (cytosol)
   Genes: A15W_RS18715
   MetaNetX MNXR81679

16. N-Formyl-L-aspartate amidohydrolase
   H2O + N-Formyl-L-aspartate ⇌ L-aspartate + Formate  (cytosol)
   Genes: A15W_RS11830